Pentose phosphate pathway in Cyanothece sp. (strain PCC 7822)
Subsystem of Path2Models BMID000000140471, a genome-scale metabolic model of Cyanothece sp. (strain PCC 7822). It holds 28 reactions and 50 genes.
The model assigns no subsystems; reactions are grouped by the KEGG pathway of their KEGG reaction, so a group may be only a fragment of its pathway. Arrows are two-way because the pipeline did not curate directions.

1. D-fructose-1,6-bisphosphate D-glyceraldehyde-3-phosphate-lyase (glycerone-phosphate-forming) (MNXR2184_i), EC 4.1.2.13
   D-fructofuranose 1,6-bisphosphate(4-) ⇌ D-glyceraldehyde 3-phosphate + glycerone phosphate  (intracellular)
   Genes: Cyan7822_1612 or Cyan7822_1659 or MetaCyc_GJAC_4113_MONOMER or MetaCyc_GJAC_1685_MONOMER

2. 2-dehydro-3-deoxy-D-gluconate-6-phosphate D-glyceraldehyde-3-phosphate-lyase (MNXR1488_i), EC 4.1.2.-, 4.1.2.14
   pyruvate + D-glyceraldehyde 3-phosphate ⇌ 2-dehydro-3-deoxy-6-phosphonato-D-gluconate(3-)  (intracellular)
   Genes: Cyan7822_4299 or MetaCyc_GJAC_4347_MONOMER

3. 6-Phospho-D-gluconate hydro-lyase(2-dehydro-3-deoxy-6-phospho-D-gluconate-forming) (MNXR1874_i), EC 4.2.1.12
   H2O + 2-dehydro-3-deoxy-6-phosphonato-D-gluconate(3-) ⇌ 6-phosphonatooxy-D-gluconate  (intracellular)
   Genes: MetaCyc_GJAC_2240_MONOMER

4. 6-phospho-D-gluconate:NADP+ 2-oxidoreductase (decarboxylating) (MNXR2793_i), EC 1.1.1.-, 1.1.1.44
   CO(2) + D-ribulose 5-phosphate(2-) + NADPH ⇌ 6-phosphonatooxy-D-gluconate + NADP(+)  (intracellular)
   Genes: Cyan7822_3017 or MetaCyc_GJAC_1273_MONOMER or MetaCyc_GJAC_3327_MONOMER or MetaCyc_GJAC_3054_MONOMER

5. 6-Phospho-D-glucono-1,5-lactone lactonohydrolase (MNXR4190_i), EC 3.1.1.31
   H2O + 6-O-phosphono-D-glucono-1,5-lactone ⇌ H(+) + 6-phosphonatooxy-D-gluconate  (intracellular)
   Genes: Cyan7822_0172 or MetaCyc_GJAC_175_MONOMER

6. ATP:D-Gluconate 6-phosphotransferase (MNXR2794_i), EC 2.7.1.12
   H(+) + 6-phosphonatooxy-D-gluconate + ADP ⇌ ATP + D-gluconate  (intracellular)
   Genes: Cyan7822_2624

7. D-Glucono-1,5-lactone lactonohydrolase (MNXR5689_i), EC 3.1.1.17
   H2O + D-glucono-1,5-lactone ⇌ H(+) + D-gluconate  (intracellular)
   Genes: Cyan7822_6104 or MetaCyc_GJAC_6163_MONOMER

8. D-glucose-6-phosphate:NADP+ 1-oxidoreductase (MNXR2456_i), EC 1.1.1.49
   H(+) + 6-O-phosphono-D-glucono-1,5-lactone + NADPH ⇌ NADP(+) + beta-D-glucose 6-phosphate(2-)  (intracellular)
   Genes: Cyan7822_4173 or MetaCyc_GJAC_4217_MONOMER

9. alpha-D-Glucose 6-phosphate ketol-isomerase (MNXR6501_i), EC 5.1.3.15, 5.3.1.9
   alpha-D-glucose 6-phosphate(2-) ⇌ beta-D-glucose 6-phosphate(2-)  (intracellular)
   Genes: Cyan7822_4412

10. beta-D-Glucose:NADP+ 1-oxoreductase (MNXR6068_i), EC 1.1.1.119, 1.1.1.47
   H(+) + D-glucono-1,5-lactone + NADPH ⇌ beta-D-glucose + NADP(+)  (intracellular)
   Genes: Cyan7822_5687 or Cyan7822_6114

11. beta-D-Glucose:NAD+ 1-oxoreductase (MNXR14840_i), EC 1.1.1.118, 1.1.1.47
   H(+) + NADH(2-) + D-glucono-1,5-lactone ⇌ beta-D-glucose + NAD(+)  (intracellular)
   Genes: Cyan7822_5687 or Cyan7822_6114

12. beta-D-Glucose:oxygen 1-oxidoreductase (MNXR6933_i), EC 1.1.3.4, 1.1.3.5
   beta-D-glucose + dioxygen ⇌ hydrogen peroxide + D-glucono-1,5-lactone  (intracellular)
   Genes: Cyan7822_5687 or Cyan7822_6114

13. 2-deoxy-D-ribose-5-phosphate acetaldehyde-lyase (D-glyceraldehyde-3-phosphate-forming) (MNXR1794_i), EC 4.1.2.4
   D-glyceraldehyde 3-phosphate + acetaldehyde ⇌ 2-deoxy-D-ribofuranose 5-phosphate(2-)  (intracellular)
   Genes: Cyan7822_2200 or MetaCyc_GJAC_1638_MONOMER or MetaCyc_GJAC_2228_MONOMER

14. R02750 (MNXR34453_i), EC 2.7.1.15
   H(+) + 2-deoxy-D-ribofuranose 5-phosphate(2-) + ADP ⇌ ATP + Deoxyribose  (intracellular)
   Genes: Cyan7822_4957

15. 2-deoxy-D-ribose 1-phosphate 1,5-phosphomutase (MNXR4396_i), EC 5.4.2.7
   2-deoxy-alpha-D-ribose 1-phosphate(2-) ⇌ 2-deoxy-D-ribofuranose 5-phosphate(2-)  (intracellular)

16. Sedoheptulose-7-phosphate:D-glyceraldehyde-3-phosphate glycolaldehyde transferase (MNXR56324_i), EC 2.2.1.1
   sedoheptulose 7-phosphate(2-) + D-glyceraldehyde 3-phosphate ⇌ D-xylulose 5-phosphate(2-) + D-ribose 5-phosphate  (intracellular)
   Genes: Cyan7822_1076 or MetaCyc_GJAC_1092_MONOMER

17. ATP:D-ribose-5-phosphate diphosphotransferase (MNXR55861_i), EC 2.7.6.1
   H(+) + AMP + 5-phosphoribosyl diphosphate ⇌ ATP + D-ribose 5-phosphate  (intracellular)
   Genes: Cyan7822_4139 or MetaCyc_GJAC_4183_MONOMER

18. ATP:D-ribose 5-phosphotransferase (MNXR57089_i), EC 2.7.1.15
   H(+) + ADP + D-ribose 5-phosphate ⇌ ATP + beta-D-ribose  (intracellular)
   Genes: Cyan7822_4957

19. D-ribose-5-phosphate aldose-ketose-isomerase (MNXR55894_i), EC 5.3.1.20, 5.3.1.6
   D-ribulose 5-phosphate(2-) ⇌ D-ribose 5-phosphate  (intracellular)
   Genes: Cyan7822_0018 or MetaCyc_GJAC_18_MONOMER

20. D-Ribose 1,5-phosphomutase (MNXR55844_i), EC 5.4.2.2, 5.4.2.7
   alpha-D-ribose 1-phosphate(2-) ⇌ D-ribose 5-phosphate  (intracellular)
   Genes: Cyan7822_2491

21. D-Ribulose-5-phosphate 3-epimerase (MNXR4653_i), EC 5.1.3.1
   D-xylulose 5-phosphate(2-) ⇌ D-ribulose 5-phosphate(2-)  (intracellular)
   Genes: Cyan7822_0124 or MetaCyc_GJAC_127_MONOMER

22. D-Fructose 6-phosphate:D-glyceraldehyde-3-phosphate glycolaldehyde transferase (MNXR35646_i), EC 2.2.1.1
   D-xylulose 5-phosphate(2-) + D-erythrose 4-phosphate(2-) ⇌ D-glyceraldehyde 3-phosphate + beta-D-fructofuranose 6-phosphate(2-)  (intracellular)
   Genes: Cyan7822_1076 or MetaCyc_GJAC_1092_MONOMER

23. sedoheptulose-7-phosphate:D-glyceraldehyde-3-phosphate glyceronetransferase (MNXR35645_i), EC 2.2.1.2
   D-erythrose 4-phosphate(2-) + beta-D-fructofuranose 6-phosphate(2-) ⇌ sedoheptulose 7-phosphate(2-) + D-glyceraldehyde 3-phosphate  (intracellular)
   Genes: Cyan7822_3603 or Cyan7822_4172 or Cyan7822_5424 or MetaCyc_GJAC_3644_MONOMER or MetaCyc_GJAC_4216_MONOMER or MetaCyc_GJAC_5480_MONOMER

24. D-Xylulose 5-phosphate D-glyceraldehyde-3-phosphate-lyase (adding phosphate; acetyl-phosphate-forming) (MNXR5894_i), EC 4.1.2.22, 4.1.2.9
   H2O + acetyl phosphate(2-) + D-glyceraldehyde 3-phosphate ⇌ D-xylulose 5-phosphate(2-) + phosphate  (intracellular)
   Genes: Cyan7822_4422 or MetaCyc_GJAC_2311_MONOMER or MetaCyc_GJAC_4470_MONOMER

25. ATP:D-fructose-6-phosphate 1-phosphotransferase (MNXR39694_i), EC 2.7.1.11
   H(+) + D-fructofuranose 1,6-bisphosphate(4-) + ADP ⇌ ATP + beta-D-fructofuranose 6-phosphate(2-)  (intracellular)
   Genes: Cyan7822_0159 or Cyan7822_3033 or Cyan7822_2919 or Cyan7822_4171 or MetaCyc_GJAC_3070_MONOMER or MetaCyc_GJAC_162_MONOMER

26. D-Fructose-1,6-bisphosphate 1-phosphohydrolase (MNXR39683_i), EC 3.1.3.11
   H2O + D-fructofuranose 1,6-bisphosphate(4-) ⇌ beta-D-fructofuranose 6-phosphate(2-) + phosphate  (intracellular)
   Genes: Cyan7822_2919 or Cyan7822_4171 or Cyan7822_0159 or Cyan7822_3033 or MetaCyc_GJAC_4215_MONOMER

27. alpha-D-Glucose 6-phosphate ketol-isomerase (MNXR35757_i), EC 5.3.1.9
   beta-D-fructofuranose 6-phosphate(2-) ⇌ alpha-D-glucose 6-phosphate(2-)  (intracellular)
   Genes: Cyan7822_4412

28. ADP:D-fructose-6-phosphate 1-phosphotransferase (MNXR39702_i), EC 2.7.1.146
   H(+) + AMP + D-fructofuranose 1,6-bisphosphate(4-) ⇌ ADP + beta-D-fructofuranose 6-phosphate(2-)  (intracellular)
   Genes: Cyan7822_0159 or Cyan7822_2919 or Cyan7822_3033 or Cyan7822_4171